Ubiquinone and other terpenoid-quinone biosynthesis in Clostridioides difficile CD196
Subsystem of 645462.3 (emmamglass/PATHGENN), a genome-scale metabolic model of Clostridioides difficile CD196. It holds 16 reactions and 27 genes.
The model file names no subsystems; reactions are grouped by the subsystem or pathway that their identifiers have in BiGG, VMH, KEGG or MetaCyc, so a group may be only a fragment of its pathway.
The model names genes by KEGG entries, such as bsaf:BSL056_18985. These are probably homologs, not this organism's own genes.

1. R05614, EC 2.1.1.64
   S-Adenosyl-L-methionine + 2-Octaprenyl-3-methyl-5-hydroxy-6-methoxy-1,4-benzoquinone <-> S-Adenosyl-homocysteine + Ubiquinone-8 + 3 H+  (cytosol)
   Genes: bsaf:BSL056_18985 or dmz:X794_02625 or caci:CLOAM1842 or abao:BEQ56_10890

2. S-Adenosyl-L-Methionine:3-(All-Trans-Octaprenyl)Benzene-1,2-Diol 2-O-Methyltransferase, EC 2.1.1.222
   2-Octaprenyl-6-hydroxyphenol + S-Adenosyl-L-methionine <-> 2-Octaprenyl-6-methoxyphenol + S-Adenosyl-homocysteine + H+  (cytosol)
   Genes: bsaf:BSL056_18985 or dmz:X794_02625 or caci:CLOAM1842 or abao:BEQ56_10890

3. S-Adenosyl-L-Methionine:3-Polyprenylcatechol 1-O-Methyltransferase;, EC 2.1.1.-, 2.1.1.222
   3-Polyprenylcatechol + S-Adenosyl-L-methionine <-> 2-Polyprenyl-6-methoxyphenol + S-Adenosyl-homocysteine + H+  (cytosol)
   Genes: bsaf:BSL056_18985 or dmz:X794_02625 or caci:CLOAM1842 or abao:BEQ56_10890

4. R08781, EC 2.1.1.114, 2.1.1.64
   2-Polyprenyl-3-methyl-5-hydroxy-6-methoxy-1,4-benzoquinone + S-Adenosyl-L-methionine <-> Q + S-Adenosyl-homocysteine  (cytosol)
   Genes: bsaf:BSL056_18985 or dmz:X794_02625 or caci:CLOAM1842 or abao:BEQ56_10890

5. R08774, EC 2.1.1.201
   2-Polyprenyl-6-methoxy-1,4-benzoquinone + S-Adenosyl-L-methionine <-> 2-Polyprenyl-3-methyl-6-methoxy-1,4-benzoquinone + S-Adenosyl-homocysteine + H+  (cytosol)
   Genes: abat:CFX1CAM_1193 or sali:L593_04045 or ppac:PAP_00210

6. S-Adenosyl-L-Methione:Demethylmenaquinone Methyltransferase, EC 2.1.1.163
   2dmmq7 + S-Adenosyl-L-methionine <-> S-Adenosyl-homocysteine + H+ + mql7  (cytosol)
   Genes: abat:CFX1CAM_1193 or sali:L593_04045 or ppac:PAP_00210

7. S-adenosyl-L-methione:demethylmenaquinol methyltransferase, EC 2.1.1.163
   Demethylmenaquinol + S-Adenosyl-L-methionine <-> S-Adenosyl-homocysteine + H+ + Menaquinol  (cytosol)
   Genes: abat:CFX1CAM_1193 or sali:L593_04045 or ppac:PAP_00210

8. Nadh:Menaquinone Oxidoreductase, EC 1.6.5.2
   NADH + H+ + mql7 <-> NAD + Menaquinol  (cytosol)
   Genes: mhi:Mhar_2273 or dwd:DSCW_49790 or dat:HRM2_16600 or dto:TOL2_C35980 or bbp:BBPR_1114 or rpj:N234_36945 or cdf:CD630_08100 or cdc:CD196_1330

9. rxn03397_c, EC 2.1.1.201
   2-Octaprenyl-6-methoxy-1,4-benzoquinone + S-Adenosyl-L-methionine -> 2-Octaprenyl-3-methyl-6-methoxy-1,4-benzoquinone + S-Adenosyl-homocysteine + H+  (cytosol)
   Genes: abat:CFX1CAM_1193 or sali:L593_04045 or ppac:PAP_00210

10. rxn04674, EC 2.1.1.163
   Demethylphylloquinone + S-Adenosyl-L-methionine -> Vitamin K1 + S-Adenosyl-homocysteine + H+  (cytosol)
   Genes: abat:CFX1CAM_1193 or sali:L593_04045 or ppac:PAP_00210

11. Tyrosine Transaminase, EC 2.6.1.1, 2.6.1.5, 2.6.1.57
   L-Tyrosine + 2-Oxoglutarate <-> p-hydroxyphenylpyruvate + L-Glutamate  (cytosol)
   Genes: cdc:CD196_2223 or cdf:CD630_15490 or cdc:CD196_2064 or pdc:CDIF630_03092 or mdv:C5Q96_00430 or cdf:CD630_01070 or cdf:CD630_13390 or tep:TepRe1_2041

12. 4-Hydroxyphenylpyruvate-Dioxygenase-Rxn.E, EC 1.13.11.27
   O2 + p-hydroxyphenylpyruvate -> Homogentisate + CO2  (cytosol)
   Genes: eta:ETA_15010

13. RXN-2562, EC 2.1.1.95
   delta-Tocopherol + S-Adenosyl-L-methionine -> beta-Tocopherol + S-Adenosyl-homocysteine + H+  (cytosol)
   Genes: syp:SYNPCC7002_A1791 or plp:Ple7327_2620

14. S-adenosyl-L-methionine:gamma-tocopherol 5-O-methyltransferase, EC 2.1.1.95
   gamma-Tocopherol + S-Adenosyl-L-methionine -> Vitamin E + S-Adenosyl-homocysteine + H+  (cytosol)
   Genes: syp:SYNPCC7002_A1791 or plp:Ple7327_2620

15. 4-hydroxy-3-polyprenylbenzoate carboxy-lyase, EC 4.1.1.-
   2-Polyprenylphenol + CO2 <-> 4-Hydroxy-3-polyprenylbenzoate + H+  (cytosol)
   Genes: din:Selin_2041

16. chorismate pyruvate-lyase (4-hydroxybenzoate-forming), EC 4.1.3.40
   Pyruvate + 4-Hydroxybenzoate -> Chorismate  (cytosol)

Genes: mhi:Mhar_2273, dwd:DSCW_49790, dat:HRM2_16600, dto:TOL2_C35980, bbp:BBPR_1114, rpj:N234_36945, cdf:CD630_08100, cdc:CD196_1330, bsaf:BSL056_18985, dmz:X794_02625, caci:CLOAM1842, abao:BEQ56_10890, abat:CFX1CAM_1193, sali:L593_04045, ppac:PAP_00210, cdc:CD196_2223, cdf:CD630_15490, cdc:CD196_2064, pdc:CDIF630_03092, mdv:C5Q96_00430, cdf:CD630_01070, cdf:CD630_13390, tep:TepRe1_2041, syp:SYNPCC7002_A1791, plp:Ple7327_2620, din:Selin_2041, eta:ETA_15010